210.8698 (emmamglass/PATHGENN): One carbon pool by folate
Organism: Helicobacter pylori
4 reactions and 4 genes.
The model file names no subsystems; reactions are grouped by the subsystem or pathway that their identifiers have in BiGG, VMH, KEGG or MetaCyc, so a group may be only a fragment of its pathway.
Gene identifiers with a prefix, such as heq:HPF32_0552, appear to be sequence matches in KEGG and can belong to other species.

- 10-Formyltetrahydrofolate + H+ <-> 5-10-Methenyltetrahydrofolate + H2O in the cytosol. Methenyltetrahydrofolate Cyclohydrolase (EC 3.5.4.9), encoded by heq:HPF32_0552.
- NADPH + 5-10-Methenyltetrahydrofolate <-> NADP + 5-10-Methylenetetrahydrofolate in the cytosol. Methylenetetrahydrofolate Dehydrogenase (Nadp+) (EC 1.5.1.5), encoded by heq:HPF32_0552.
- L-Methionyl-tRNA + 10-Formyltetrahydrofolate <-> N-Formylmethionyl-tRNA + H+ + Tetrahydrofolate in the cytosol. 10-Formyltetrahydrofolate:L-methionyl-tRNA N-formyltransferase (EC 2.1.2.9), encoded by exm:U719_10860 or hpyb:HPOKI102_06010.
- 5-Formyltetrahydrofolate + ATP -> ADP + Phosphate + 5-10-Methenyltetrahydrofolate in the cytosol. 5-Formyltetrahydrofolate Cyclo-Ligase (EC 6.3.3.2), encoded by hpt:HPSAT_02985.